One subsystem of Model Exported from COBRA Toolbox (emilpaulitz/PCM), a genome-scale metabolic model of an organism or community that the file does not name: 14 reactions and 4 genes.

1. R08990, EC 1.14.13.-
   O2, oxygen + 2 5-Deoxystrigol + 18.1103 prot_Q7XA78 -> 2 Strigol  (chloroplast)
   Genes: At1g03055
   Note: Modified to account for stoichiometry; Mechanism unknown

2. (reversible), EC 1.14.13.-
   2 Strigol + 17.2031 prot_Q7XA78 -> O2, oxygen + 2 5-Deoxystrigol  (chloroplast)
   Genes: At1g03055
   Note: Modified to account for stoichiometry; Mechanism unknown

3. 9-cis-beta-carotene:O2 oxidoreductase (9',10'-cleaving), EC 1.13.11.68
   O2, oxygen + 9-cis-beta-Carotene + 3.75721 prot_Q7XJM2 -> beta-Ionone + 9-cis-10'-Apo-beta-carotenal  (chloroplast)
   Genes: At2g44990

4. 9-cis-beta-carotene:O2 oxidoreductase (9',10'-cleaving) (reversible), EC 1.13.11.68
   beta-Ionone + 9-cis-10'-Apo-beta-carotenal + 2.85794 prot_Q7XJM2 -> O2, oxygen + 9-cis-beta-Carotene  (chloroplast)
   Genes: At2g44990

5. 9-cis-10'-apo-beta-carotenal:O2 oxidoreductase (14,15-cleaving, carlactone-forming), EC 1.13.11.69
   2 O2, oxygen + 9-cis-10'-Apo-beta-carotenal + 1.38154 prot_Q8VY26 -> Carlactone + (2E,4E,6E)-7-Hydroxy-4-methylhepta-2,4,6-trienal  (chloroplast)
   Genes: At4g32810

6. 9-cis-10'-apo-beta-carotenal:O2 oxidoreductase (14,15-cleaving, carlactone-forming) (reversible), EC 1.13.11.69
   Carlactone + (2E,4E,6E)-7-Hydroxy-4-methylhepta-2,4,6-trienal + 2.99764 prot_Q8VY26 -> 2 O2, oxygen + 9-cis-10'-Apo-beta-carotenal  (chloroplast)
   Genes: At4g32810

7. R13560, EC 1.14.-.-
   3 O2, oxygen + 2 Carlactone + 77.3159 prot_B9DFU2 -> 2 H2O, water + 2 (11R)-Carlactonoic acid  (chloroplast)
   Genes: At2g26170
   Note: Modified to account for stoichiometry; Mechanism unknown

8. (reversible), EC 1.14.-.-
   2 H2O, water + 2 (11R)-Carlactonoic acid + 74.5908 prot_B9DFU2 -> 3 O2, oxygen + 2 Carlactone  (chloroplast)
   Genes: At2g26170
   Note: Modified to account for stoichiometry; Mechanism unknown

9. R13563, EC 5.2.1.14
   O2, oxygen + 2 (11R)-Carlactonoic acid + 27.0913 prot_Q7XA78 -> 2 H2O, water + 2 5-Deoxystrigol  (chloroplast)
   Genes: At1g03055
   Note: Modified to account for stoichiometry; Mechanism unknown

10. (reversible), EC 5.2.1.14
   2 H2O, water + 2 5-Deoxystrigol + 18.1103 prot_Q7XA78 -> O2, oxygen + 2 (11R)-Carlactonoic acid  (chloroplast)
   Genes: At1g03055
   Note: Modified to account for stoichiometry; Mechanism unknown

11. beta-carotene 9-cis-all-trans isomerase (reversible), EC 5.2.1.14
   9-cis-beta-Carotene + 136.574 prot_Q7XA78 -> beta-Carotene  (chloroplast)
   Genes: At1g03055

12. beta-carotene 9-cis-all-trans isomerase, EC 5.2.1.14
   beta-Carotene + 136.574 prot_Q7XA78 -> 9-cis-beta-Carotene  (chloroplast)
   Genes: At1g03055

13. Strigol transporter
   Strigol [chloroplast] -> Strigol [cytosol]

Boundary reactions, chloroplast, leaves the system: (2E,4E,6E)-7-Hydroxy-4-methylhepta-2,4,6-trienal.

Subsystem: Strigol biosynthesis